One subsystem of KBase model GCF_000091565.1, a genome-scale metabolic model of Erwinia amylovora CFBP1430: 5 reactions and 8 genes.
The model file names no subsystems; reactions are grouped by the subsystem or pathway that their identifiers have in BiGG, VMH, KEGG or MetaCyc, so a group may be only a fragment of its pathway.

1. 3-Oxopropanoate:NAD+ oxidoreductase (decarboxylating, CoA-acetylating), EC 1.2.1.18, 1.2.1.27
   NAD + CoA + 3-Oxopropanoate <-> NADH + CO2 + Acetyl-CoA  (cytosol)
   Genes: EAMY_RS33525
   KEGG R00705

2. 3-Hydroxypropionyl-CoA hydro-lyase, EC 4.2.1.116, 4.2.1.17
   3-Hydroxypropanoyl-CoA <-> H2O + Acrylyl-CoA  (cytosol)
   Genes: EAMY_RS30410 and EAMY_RS28565 and EAMY_RS18395
   KEGG R03045

3. L-aspartate 1-carboxy-lyase (beta-alanine-forming), EC 4.1.1.11, 4.1.1.15
   L-Aspartate + H+ -> CO2 + beta-Alanine  (cytosol)
   Genes: EAMY_RS30285
   KEGG R00489

4. 3-aminopropanal:NAD+ oxidoreductase, EC 1.2.1.-, 1.2.1.19, 1.2.1.3
   NADH + 2 H+ + beta-Alanine <-> H2O + NAD + 3-Aminopropanal  (cytosol)
   Genes: EAMY_RS27070
   KEGG R00904

5. (R)-Pantoate:beta-alanine ligase (AMP-forming), EC 6.3.2.1
   ATP + beta-Alanine + Pantoate -> PPi + AMP + 2 H+ + PAN  (cytosol)
   Genes: EAMY_RS30280 and EAMY_RS32015
   KEGG R02473

Genes: EAMY_RS33525, EAMY_RS30410, EAMY_RS28565, EAMY_RS18395, EAMY_RS30285, EAMY_RS27070, EAMY_RS30280, EAMY_RS32015

Subsystem: beta-Alanine metabolism